AGORA 1.03 Faecalibacterium cf. prausnitzii KLE1255: Nucleotide interconversion
Organism: Faecalibacterium cf. prausnitzii KLE1255
63 reactions and 29 genes.

1. 2,3-Cyclic UMP 3-nucleotidohydrolase (23PDE2)
   2,3-cyclic UMP(1-) + H2O → 3-UMP(2-) + H+  (cytosol)
   Genes: 748224.3.peg.30

2. 2,3-Cyclic CMP 3-nucleotidohydrolase (23PDE4)
   2,3-Cyclic CMP + H2O → 3-cmp + H+  (cytosol)
   Genes: 748224.3.peg.30

3. 2,3-Cyclic AMP 3-nucleotidohydrolase (23PDE7)
   2,3-Cyclic AMP + H2O → 3-AMP(2-) + H+  (cytosol)
   Genes: 748224.3.peg.30

4. 2,3-Cyclic GMP 3-nucleotidohydrolase (23PDE9)
   2,3-Cyclic GMP + H2O → 3-GMP + H+  (cytosol)
   Genes: 748224.3.peg.30

5. Adenylate Kinase (ADK1), EC 2.7.4.3
   AMP + ATP ⇌ 2 ADP  (cytosol)
   Genes: 748224.3.peg.273

6. Adentylate Kinase (GTP) (ADK3), EC 2.7.4.10, 2.7.4.4
   AMP + GTP ⇌ ADP + GDP  (cytosol)
   Genes: 748224.3.peg.273

7. Adenylate Cyclase (ADNCYC), EC 4.6.1.1
   ATP → 3,5-cyclic AMP(1-) + Diphosphate  (cytosol)
   Genes: 748224.3.peg.1039 or 748224.3.peg.1185

8. ADPribose Diphosphatase (ADPRDP), EC 3.6.1.13
   ADPribose + H2O → AMP + 2 H+ + alpha-D-Ribose 5-phosphate  (cytosol)
   Genes: 748224.3.peg.866

9. Adenylosuccinate Synthase (ADSS), EC 6.3.4.4
   L-aspartate(1-) + GTP + IMP → N6-(1,2-Dicarboxyethyl)-AMP + GDP + 2 H+ + phosphate  (cytosol)
   Genes: 748224.3.peg.1781 or 748224.3.peg.2378

10. 3, 5-Bisphosphate Nucleotidase (BPNT), EC 3.1.3.7, 3.1.3.97
   H2O + adenosine 3,5-bismonophosphate(4-) → AMP + phosphate  (cytosol)

11. ATPcytidine 5-Phosphotransferase (CYTDK1), EC 2.7.1.213, 2.7.1.48
   ATP + Cytidine → ADP + CMP + H+  (cytosol)
   Genes: 748224.3.peg.1940 or 748224.3.peg.309

12. cytidine kinase (GTP) (CYTDK2), EC 2.7.1.213, 2.7.1.48
   Cytidine + GTP → CMP + GDP + H+  (cytosol)
   Genes: 748224.3.peg.1940 or 748224.3.peg.309

13. Cytidylate Kinase (CMP) (CYTK1), EC 2.7.4.14, 2.7.4.25
   ATP + CMP ⇌ ADP + CDP  (cytosol)
   Genes: 748224.3.peg.1629 or 748224.3.peg.2015

14. adenylate kinase (CTP) (ADK5)
   AMP + CTP ⇌ ADP + CDP  (cytosol)
   Genes: 748224.3.peg.273

15. Nucleoside-Diphosphate Kinase (ATP:CDP) (NDPK3), EC 2.7.4.6
   ATP + CDP ⇌ ADP + CTP  (cytosol)

16. ribonucleoside-triphosphate reductase (CTP) (RNTR3), EC 1.17.4.2
   CTP + Reduced thioredoxin → dCTP + H2O + Oxidized thioredoxin  (cytosol)
   Genes: 748224.3.peg.513

17. adenylate kinase (dCTP) (ADK8)
   AMP + dCTP ⇌ ADP + dCDP  (cytosol)
   Genes: 748224.3.peg.273

18. Cytidylate Kinase (dCMP) (CYTK2), EC 2.7.4.13, 2.7.4.14, 2.7.4.25
   ATP + dCMP ⇌ ADP + dCDP  (cytosol)
   Genes: 748224.3.peg.1629 or 748224.3.peg.2015

19. Nucleoside-Diphosphate Kinase (ATP:dCDP) (NDPK7), EC 2.7.4.6
   ATP + dCDP ⇌ ADP + dCTP  (cytosol)

20. Ribonucleoside-Diphosphate Reductase (CDP) (RNDR3), EC 1.17.4.1
   CDP + Reduced thioredoxin → dCDP + H2O + Oxidized thioredoxin  (cytosol)
   Genes: 748224.3.peg.2645 and 748224.3.peg.2646

21. Deoxyguanylate Kinase (dGMP:ATP) (DGK1), EC 2.7.4.12, 2.7.4.13, 2.7.4.8
   ATP + dGMP ⇌ ADP + dGDP  (cytosol)
   Genes: 748224.3.peg.820

22. adenylate kinase (dGTP) (ADK9)
   AMP + dGTP ⇌ ADP + dGDP  (cytosol)
   Genes: 748224.3.peg.273

23. Nucleoside-Diphosphate Kinase (ATP:dGDP) (NDPK5), EC 2.7.4.6
   ATP + dGDP ⇌ ADP + dGTP  (cytosol)

24. Nucleoside triphosphate tripolyhydrolase (NTPTP1), EC 3.1.5.1
   dGTP + H2O → Deoxyguanosine + triphosphate(5-)  (cytosol)
   Genes: 748224.3.peg.799

25. adenylate kinase (Inorganic triphosphate) (ADK2), EC 2.7.4.3
   AMP + triphosphate(5-) ⇌ ADP + Diphosphate  (cytosol)
   Genes: 748224.3.peg.273

26. Deoxyuridine Kinase (ATP:Deoxyuridine) (DURIK1), EC 2.7.1.145, 2.7.1.21
   ATP + Deoxyuridine → ADP + dUMP + H+  (cytosol)
   Genes: 748224.3.peg.1421

27. ATP:dUMP Phosphotransferase (URIDK3)
   ATP + dUMP ⇌ ADP + dUDP  (cytosol)
   Genes: 748224.3.peg.2453

28. adenylate kinase (dUTP) (ADK11)
   AMP + dUTP ⇌ ADP + dUDP  (cytosol)
   Genes: 748224.3.peg.273

29. Nucleoside-Diphosphate Kinase (ATP:dUDP) (NDPK6), EC 2.7.4.6
   ATP + dUDP ⇌ ADP + dUTP  (cytosol)

30. Deoxyuridine Phosphorylase (DURIPP), EC 2.4.2.1, 2.4.2.2, 2.4.2.3
   Deoxyuridine + phosphate ⇌ 2-Deoxy-D-ribose 1-phosphate + uracil  (cytosol)
   Genes: 748224.3.peg.2607 or 748224.3.peg.751 or 748224.3.peg.757

31. IMP Dehydrogenase (IMPD), EC 1.1.1.205
   H2O + IMP + NAD+ → H+ + NADH + Xanthosine 5-phosphate  (cytosol)
   Genes: 748224.3.peg.2463 or 748224.3.peg.90

32. GMP Synthase (GMPS2), EC 6.3.5.2
   ATP + L-glutamine + H2O + Xanthosine 5-phosphate → AMP + L-glutamate(1-) + GMP + 2 H+ + Diphosphate  (cytosol)
   Genes: 748224.3.peg.809

33. Guanylate Kinase (GMP:ATP) (GK1), EC 2.7.4.8
   ATP + GMP ⇌ ADP + GDP  (cytosol)
   Genes: 748224.3.peg.820

34. guanylate kinase (GMPdATP) (GK2), EC 2.7.4.8
   dATP + GMP ⇌ dADP + GDP  (cytosol)
   Genes: 748224.3.peg.820

35. adenylate kinase (dATP) (ADK7)
   AMP + dATP ⇌ ADP + dADP  (cytosol)
   Genes: 748224.3.peg.273

36. Nucleoside-Diphosphate Kinase (ATP:dADP) (NDPK8), EC 2.7.4.6
   ATP + dADP ⇌ ADP + dATP  (cytosol)

37. ATP:AMP Phosphotransferase Ec:2.7.4.11 (r0345)
   ATP + dAMP(2-) ⇌ ADP + dADP  (cytosol)
   Genes: 748224.3.peg.273

38. 5-Nucleotidase (GMP) (NTD9), EC 3.1.3.5
   GMP + H2O → Guanosine + phosphate  (cytosol)
   Genes: 748224.3.peg.1341 or 748224.3.peg.446

39. 5-Nucleotidase (XMP) (NTD10), EC 3.1.3.5
   H2O + Xanthosine 5-phosphate → phosphate + xanthosine  (cytosol)
   Genes: 748224.3.peg.1341 or 748224.3.peg.446

40. Purine-Nucleoside Phosphorylase (Xanthosine) (PUNP7), EC 2.4.2.-, 2.4.2.1
   phosphate + xanthosine ⇌ alpha-D-Ribose 1-phosphate + Xanthine  (cytosol)
   Genes: 748224.3.peg.2607 or 748224.3.peg.751

41. Purine-Nucleoside Phosphorylase (Adenosine) (PUNP1), EC 2.4.2.1
   Adenosine + phosphate ⇌ Adenine + alpha-D-Ribose 1-phosphate  (cytosol)
   Genes: 748224.3.peg.2607 or 748224.3.peg.751

42. adenine deaminase (ADD), EC 3.5.4.2
   Adenine + H2O + H+ → Hypoxanthine + Ammonium  (cytosol)
   Genes: 748224.3.peg.2618

43. Nucleoside-Diphosphate Kinase (ATP:GDP) (NDPK1), EC 2.7.4.6
   ATP + GDP ⇌ ADP + GTP  (cytosol)

44. Nucleoside-Diphosphate Kinase (ATP:UDP) (NDPK2), EC 2.7.4.6
   ATP + UDP ⇌ ADP + UTP  (cytosol)

45. CTP Synthase (NH3) (CTPS1), EC 6.3.4.2
   ATP + Ammonium + UTP → ADP + CTP + 2 H+ + phosphate  (cytosol)
   Genes: 748224.3.peg.108

46. UTPcytidine 5-phosphotransferase (CYTDK4)
   Cytidine + UTP → CMP + H+ + UDP  (cytosol)
   Genes: 748224.3.peg.1940 or 748224.3.peg.309

47. ribonucleoside-triphosphate reductase (UTP) (RNTR4), EC 1.17.4.2
   Reduced thioredoxin + UTP → dUTP + H2O + Oxidized thioredoxin  (cytosol)
   Genes: 748224.3.peg.513

48. Uridine triphosphate:AMP phosphotransferase (UTPATPT)
   AMP + UTP ⇌ ADP + UDP  (cytosol)
   Genes: 748224.3.peg.273

49. 5-Nucleotidase (dAMP) (NTD6), EC 3.1.3.5, 3.1.3.89
   dAMP(2-) + H2O → 2-deoxyadenosine + phosphate  (cytosol)
   Genes: 748224.3.peg.1341 or 748224.3.peg.446

50. 5-Nucleotidase (AMP) (NTD7), EC 3.1.3.5
   AMP + H2O → Adenosine + phosphate  (cytosol)
   Genes: 748224.3.peg.1341 or 748224.3.peg.446

51. 5-Nucleotidase (dGMP) (NTD8), EC 3.1.3.5, 3.1.3.89
   dGMP + H2O → Deoxyguanosine + phosphate  (cytosol)
   Genes: 748224.3.peg.1341 or 748224.3.peg.446

52. Ribonucleoside-Diphosphate Reductase (ADP) (RNDR1), EC 1.17.4.1
   ADP + Reduced thioredoxin → dADP + H2O + Oxidized thioredoxin  (cytosol)
   Genes: 748224.3.peg.2645 and 748224.3.peg.2646

53. Ribonucleoside-Diphosphate Reductase (GDP) (RNDR2), EC 1.17.4.1
   GDP + Reduced thioredoxin → dGDP + H2O + Oxidized thioredoxin  (cytosol)
   Genes: 748224.3.peg.2645 and 748224.3.peg.2646

54. Ribonucleoside-Diphosphate Reductase (UDP) (RNDR4), EC 1.17.4.1
   Reduced thioredoxin + UDP → dUDP + H2O + Oxidized thioredoxin  (cytosol)
   Genes: 748224.3.peg.2645 and 748224.3.peg.2646

55. ribonucleoside-triphosphate reductase (ATP) (RNTR1), EC 1.17.4.2
   ATP + Reduced thioredoxin → dATP + H2O + Oxidized thioredoxin  (cytosol)
   Genes: 748224.3.peg.513

56. ribonucleoside-triphosphate reductase (GTP) (RNTR2), EC 1.17.4.2
   GTP + Reduced thioredoxin → dGTP + H2O + Oxidized thioredoxin  (cytosol)
   Genes: 748224.3.peg.513

57. Thymidine Kinase (ATP:Thymidine) (TMDK1), EC 2.7.1.145, 2.7.1.21
   ATP + Thymidine → ADP + dTMP + H+  (cytosol)
   Genes: 748224.3.peg.1421

58. DTMP Kinase (DTMPK), EC 2.7.4.12, 2.7.4.13, 2.7.4.9
   ATP + dTMP → ADP + dTDP  (cytosol)
   Genes: 748224.3.peg.1086

59. adenylate kinase (dTTP) (ADK10)
   AMP + dTTP ⇌ ADP + dTDP  (cytosol)
   Genes: 748224.3.peg.273

60. Nucleoside-Diphosphate Kinase (ATP:dTDP) (NDPK4), EC 2.7.4.6
   ATP + dTDP ⇌ ADP + dTTP  (cytosol)

61. UMP Kinase (UMPK), EC 2.7.4.14, 2.7.4.22, 2.7.4.4
   ATP + UMP ⇌ ADP + UDP  (cytosol)
   Genes: 748224.3.peg.2453

62. ITPcytidine 5-phosphotransferase (CYTDK3)
   Cytidine + ITP(3-) → CMP + H+ + IDP(3-)  (cytosol)
   Genes: 748224.3.peg.1629 or 748224.3.peg.2015

63. Nucleoside-Diphosphate Kinase (ATP:IDP) (NDPK9), EC 2.7.4.6
   ATP + IDP(3-) ⇌ ADP + ITP(3-)  (cytosol)

Genes: 748224.3.peg.30, 748224.3.peg.2618, 748224.3.peg.273, 748224.3.peg.1039, 748224.3.peg.1185, 748224.3.peg.866, 748224.3.peg.1781, 748224.3.peg.2378, 748224.3.peg.108, 748224.3.peg.1940, 748224.3.peg.309, 748224.3.peg.1629, 748224.3.peg.2015, 748224.3.peg.820, 748224.3.peg.1086, 748224.3.peg.1421, 748224.3.peg.2607, 748224.3.peg.751, 748224.3.peg.757, 748224.3.peg.809, 748224.3.peg.2463, 748224.3.peg.90, 748224.3.peg.1341, 748224.3.peg.446, 748224.3.peg.799, 748224.3.peg.2645, 748224.3.peg.2646, 748224.3.peg.513, 748224.3.peg.2453